One subsystem of Path2Models BMID000000142426, a genome-scale metabolic model of Staphylococcus aureus (strain JKD6008): 6 reactions and 7 genes.
The model assigns no subsystems; reactions are grouped by the KEGG pathway of their KEGG reaction, so a group may be only a fragment of its pathway. Arrows are two-way because the pipeline did not curate directions.

1. Acetyl-CoA:acetyl-CoA C-acetyltransferase, EC 2.3.1.16, 2.3.1.9
   CoA + acetoacetyl-CoA(4-) <-> 2 acetyl-CoA(4-)  (intracellular)
   Genes: SAA6008_00331 or SAA6008_00583

2. R02670, EC 1.11.1.21, 1.11.1.6
   2 H(+) + 2 hydrogen peroxide + 2 superoxide + Cinnavalininate <-> 2 3-hydroxyanthranilate + 4 dioxygen  (intracellular)
   Genes: SAA6008_01300

3. 3-(indol-3-yl)pyruvate carboxy-lyase [(2-indol-3-yl)acetaldehyde-forming], EC 4.1.1.43, 4.1.1.74
   H(+) + 3-(indol-3-yl)pyruvate <-> CO(2) + indole-3-acetaldehyde  (intracellular)
   Genes: SAA6008_00166

4. Glutaryl-CoA:(acceptor) 2,3-oxidoreductase (decarboxylating), EC 1.3.8.6, 1.3.99.7
   CO(2) + crotonoyl-CoA(4-) + a reduced electron-transfer flavoprotein <-> Electron-transferring flavoprotein + glutaryl-CoA(5-)  (intracellular)
   Genes: SAA6008_00202

5. 2-oxoadipate dehydrogenase complex, EC 1.2.1.52, 1.2.4.2, 1.8.1.4, 2.3.1.61
   CoA + 2-oxoadipate(2-) + NAD(+) <-> NADH(2-) + CO(2) + glutaryl-CoA(5-)  (intracellular)
   Genes: SAA6008_01379

6. (S)-3-Hydroxybutanoyl-CoA:NAD+ oxidoreductase, EC 1.1.1.157, 1.1.1.211, 1.1.1.35
   H(+) + NADH(2-) + acetoacetyl-CoA(4-) <-> (S)-3-hydroxybutanoyl-CoA(4-) + NAD(+)  (intracellular)
   Genes: SAA6008_00201

Genes: SAA6008_00201, SAA6008_00331, SAA6008_00583, SAA6008_00202, SAA6008_01300, SAA6008_00166, SAA6008_01379

Subsystem: Tryptophan metabolism